Terpenoid backbone biosynthesis - Klebsiella sp. MPUS7
KEGG pathway klp00900
Organism: Klebsiella sp. MPUS7 (Prokaryotes > Bacteria > Enterobacteria > Klebsiella)
Projected from a reference pathway through KEGG orthologs, so not all of it need apply to this organism.
Only part of this genome's gene assignments is listed here.
Class: Metabolism > Metabolism of terpenoids and polyketides

[C5 isoprenoid biosynthesis, non-mevalonate pathway (module M00096, complete in this genome)]
1. D-Glyceraldehyde 3-phosphate + Pyruvate <=> 1-Deoxy-D-xylulose 5-phosphate. Pyruvate + D-Glyceraldehyde 3-phosphate <=> 1-Deoxy-D-xylulose 5-phosphate + CO2 (R05636, EC 2.2.1.7). Catalysed by 1-deoxy-D-xylulose-5-phosphate synthase: GUC22_20905.
2. 1-Deoxy-D-xylulose 5-phosphate => 2-C-Methyl-D-erythritol 4-phosphate. 2-C-Methyl-D-erythritol 4-phosphate + NADP+ <=> 1-Deoxy-D-xylulose 5-phosphate + NADPH + H+ (R05688, EC 1.1.1.267). Catalysed by 1-deoxy-D-xylulose-5-phosphate reductoisomerase: ispC (GUC22_22010).
3. 2-C-Methyl-D-erythritol 4-phosphate => 4-(Cytidine 5'-diphospho)-2-C-methyl-D-erythritol. 2-C-Methyl-D-erythritol 4-phosphate + CTP <=> 4-(Cytidine 5'-diphospho)-2-C-methyl-D-erythritol + Diphosphate (R05633, EC 2.7.7.60). Catalysed by 2-C-methyl-D-erythritol 4-phosphate cytidylyltransferase: ispD (GUC22_05110).
4. 4-(Cytidine 5'-diphospho)-2-C-methyl-D-erythritol => 2-Phospho-4-(cytidine 5'-diphospho)-2-C-methyl-D-erythritol. 4-(Cytidine 5'-diphospho)-2-C-methyl-D-erythritol + ATP <=> 2-Phospho-4-(cytidine 5'-diphospho)-2-C-methyl-D-erythritol + ADP (R05634, EC 2.7.1.148). Catalysed by 4-diphosphocytidyl-2-C-methyl-D-erythritol kinase: ispE (GUC22_10430).
5. 2-Phospho-4-(cytidine 5'-diphospho)-2-C-methyl-D-erythritol => 2-C-Methyl-D-erythritol 2,4-cyclodiphosphate. 2-Phospho-4-(cytidine 5'-diphospho)-2-C-methyl-D-erythritol <=> 2-C-Methyl-D-erythritol 2,4-cyclodiphosphate + CMP (R05637, EC 4.6.1.12). Catalysed by 2-C-methyl-D-erythritol 2,4-cyclodiphosphate synthase: ispF (GUC22_05115).
6. 2-C-Methyl-D-erythritol 2,4-cyclodiphosphate => 1-Hydroxy-2-methyl-2-butenyl 4-diphosphate. 2-C-Methyl-D-erythritol 2,4-cyclodiphosphate + 2 Reduced ferredoxin <=> 1-Hydroxy-2-methyl-2-butenyl 4-diphosphate + H2O + 2 Oxidized ferredoxin (R08689, EC 1.17.7.1). Catalysed by (E)-4-hydroxy-3-methylbut-2-enyl-diphosphate synthase: ispG (GUC22_06540). Alternatively: 1-Hydroxy-2-methyl-2-butenyl 4-diphosphate + H2O + Oxidized flavodoxin <=> 2-C-Methyl-D-erythritol 2,4-cyclodiphosphate + Reduced flavodoxin (R10859, EC 1.17.7.3). Catalysed by (E)-4-hydroxy-3-methylbut-2-enyl-diphosphate synthase: ispG.
7. 1-Hydroxy-2-methyl-2-butenyl 4-diphosphate => Isopentenyl diphosphate. 1-Hydroxy-2-methyl-2-butenyl 4-diphosphate + 2 Reduced ferredoxin + 2 H+ <=> Isopentenyl diphosphate + 2 Oxidized ferredoxin + H2O (R05884, EC 1.17.7.4). Catalysed by 4-hydroxy-3-methylbut-2-en-1-yl diphosphate reductase: ispH (GUC22_22955).
8. Isopentenyl diphosphate <=> Dimethylallyl diphosphate (R01123, EC 5.3.3.2). Catalysed by isopentenyl-diphosphate Delta-isomerase: GUC22_04055.

[C10-C20 isoprenoid biosynthesis, bacteria (module M00364, complete in this genome)]
1. Dimethylallyl diphosphate + Isopentenyl diphosphate => Geranyl diphosphate. Dimethylallyl diphosphate + Isopentenyl diphosphate <=> Diphosphate + Geranyl diphosphate (R01658, EC 2.5.1.1). Catalysed by farnesyl diphosphate synthase: ispA (GUC22_20900).
2. Geranyl diphosphate + Isopentenyl diphosphate => trans,trans-Farnesyl diphosphate. Geranyl diphosphate + Isopentenyl diphosphate <=> Diphosphate + trans,trans-Farnesyl diphosphate (R02003, EC 2.5.1.10). Catalysed by farnesyl diphosphate synthase: ispA.
3. trans,trans-Farnesyl diphosphate + Isopentenyl diphosphate => Geranylgeranyl diphosphate. Reaction R02061.

[Further reactions]
1-Hydroxy-2-methyl-2-butenyl 4-diphosphate => Dimethylallyl diphosphate. Dimethylallyl diphosphate + 2 Oxidized ferredoxin + H2O <=> 1-Hydroxy-2-methyl-2-butenyl 4-diphosphate + 2 Reduced ferredoxin + 2 H+ (R08210, EC 1.17.7.4). Catalysed by 4-hydroxy-3-methylbut-2-en-1-yl diphosphate reductase: ispH.
trans,trans-Farnesyl diphosphate => di-trans,poly-cis-Undecaprenyl diphosphate. trans,trans-Farnesyl diphosphate + 8 Isopentenyl diphosphate <=> di-trans,poly-cis-Undecaprenyl diphosphate + 8 Diphosphate (R06447, EC 2.5.1.31). Catalysed by undecaprenyl diphosphate synthase: ispU (GUC22_22005).
trans,trans-Farnesyl diphosphate => all-trans-Octaprenyl diphosphate. trans,trans-Farnesyl diphosphate + 5 Isopentenyl diphosphate <=> all-trans-Octaprenyl diphosphate + 5 Diphosphate (R09248, EC 2.5.1.90). Catalysed by octaprenyl-diphosphate synthase: ispB (GUC22_02710).

[Modules complete in this genome]
C10-C20 isoprenoid biosynthesis, bacteria (M00364)
C5 isoprenoid biosynthesis, non-mevalonate pathway (M00096)
